Vitamin B6 metabolism in Pseudomonas stutzeri XLDN R
Subsystem of AGORA2 Pseudomonas stutzeri XLDN R, a genome-scale metabolic model of Pseudomonas stutzeri XLDN R, version 2.01. It holds 10 reactions and 15 genes.
Reactions are grouped by the subsystem they have in other AGORA2 strains.

1. Erythrose 4-phosphate dehydrogenase, EC 1.2.1.72
   D-Erythrose 4-phosphate + H2O + NAD+ ⇌ 4-Phospho-D-erythronate + 2 H+ + NADH  (cytoplasm)
   Genes: 1200345.6.2021.peg or 1200345.6.3683.peg

2. Erythronate 4-phosphate (4per) dehydrogenase, EC 1.1.1.290
   4-Phospho-D-erythronate + NAD+ ⇌ H+ + NADH + 2-Oxo-3-hydroxy-4-phosphobutanoate  (cytoplasm)
   Genes: 1200345.6.2361_3.peg or 1200345.6.2610_4.peg or 1200345.6.3035_4.peg or 1200345.6.326_4.peg or 1200345.6.843_4.peg

3. O-Phospho-4-hydroxy-L-threonine:2-oxoglutarate aminotransferase, EC 2.6.1.52
   L-glutamate + 2-Oxo-3-hydroxy-4-phosphobutanoate ⇌ 2-Oxoglutarate + O-Phospho-4-hydroxy-L-threonine  (cytoplasm)
   Genes: 1200345.6.1989.peg or 1200345.6.1990.peg or 1200345.6.2835.peg

4. 4-Hydroxy-L-threonine synthase, EC 4.2.3.1
   H2O + O-Phospho-4-hydroxy-L-threonine → 4-Hydroxy-L-threonine + phosphate  (cytoplasm)
   Genes: A598_RS0104060

5. NAD-dependent threonine 4-phosphate dehydrogenase, EC 1.1.1.262
   NAD+ + O-Phospho-4-hydroxy-L-threonine ⇌ 2-Amino-3-oxo-4-phosphonooxybutyrate + H+ + NADH  (cytoplasm)
   Genes: 1200345.6.703_6.peg

6. pyridoxine 5-phosphate synthase, EC 2.6.99.2
   3-Amino-2-oxopropyl phosphate + 1-deoxy-D-xylulose 5-phosphate → 2 H2O + H+ + Pyridoxine 5-phosphate + phosphate  (cytoplasm)
   Genes: 1200345.6.2893.peg

7. Pyridoxine 5-Phosphate Oxidase, EC 1.4.3.5
   O2 + Pyridoxine 5-phosphate → Hydrogen peroxide + Pyridoxal 5-phosphate  (cytoplasm)
   Genes: 1200345.6.1176.peg

8. pyridoxine 5-phosphate oxidase (anaerboic, EC 1.4.3.5
   NAD+ + Pyridoxine 5-phosphate → H+ + NADH + Pyridoxal 5-phosphate  (cytoplasm)

9. Pyridoxine biosynthesis glutamine amidotransferase, EC 2.4.2.-
   Glyceraldehyde 3-phosphate + L-glutamine + D-ribulose 5-phosphate(2-) → L-glutamate + 3 H2O + H+ + phosphate + Pyridoxal 5-phosphate  (cytoplasm)

10. Pyridoxamine 5-Phosphate Oxidase, EC 1.4.3.5
   H2O + O2 + Pyridoxamine 5-phosphate → Hydrogen peroxide + Ammonium + Pyridoxal 5-phosphate  (cytoplasm)
   Genes: A598_RS0106150

Genes: A598_RS0104060, 1200345.6.2021.peg, 1200345.6.3683.peg, 1200345.6.1989.peg, 1200345.6.1990.peg, 1200345.6.2835.peg, 1200345.6.1176.peg, 1200345.6.2893.peg, 1200345.6.2361_3.peg, 1200345.6.2610_4.peg, 1200345.6.3035_4.peg, 1200345.6.326_4.peg, 1200345.6.843_4.peg, 1200345.6.703_6.peg, A598_RS0106150